Starch and sucrose metabolism in Enterococcus faecalis ATCC 10100
Subsystem of AGORA2 Enterococcus faecalis ATCC 10100, a genome-scale metabolic model of Enterococcus faecalis ATCC 10100, version 2.01. It holds 20 reactions and 22 genes.

1. 1,4-beta-D-Glucan glucohydrolase, EC 3.2.1.21
   cellobiose + Water => 2 D-glucose  (cytosol)
   Genes: WOW_RS09655 or WP_002391620.1 or WOW_RS11180 or WOW_RS09680 or WOW_RS08525
   MetaNetX MNXR6106

2. D Glucose 1 phosphate D glucose 1 phosphate 6 phosphotransferase
   2 D-Glucose 1-phosphate + proton <=> Alpha-D-Glucose 1,6-bisphosphate + D-glucose  (cytosol)
   Genes: WP_002385349.1
   MetaNetX MNXR93696

3. beta-glucosidase (methyl-alpha-D-glucoside), EC 3.2.1.21
   Water + alpha-Methyl-D-glucoside <=> D-glucose + methanol  (cytosol)
   Genes: WP_002391620.1 or WOW_RS11180 or WOW_RS09680 or WOW_RS08525 or WOW_RS09655
   MetaNetX MNXR94312

4. beta-glucosidase, EC 3.2.1.21
   Water + beta-Methylglucoside <=> D-glucose + methanol  (cytosol)
   Genes: WP_002391620.1 or WOW_RS11180 or WOW_RS09680 or WOW_RS08525 or WOW_RS09655
   MetaNetX MNXR94313

5. Maltose phosphorylase, EC 2.4.1.8
   Maltose + hydrogenphosphate <=> beta D-Glucose 1-phosphate + D-glucose  (cytosol)
   Genes: (WOW_RS07910 or WP_002364697.1) and unknown gene
   MetaNetX MNXR93724

6. alpha,alpha-Trehalose:orthophosphate beta-D-glucosyltransferase, EC 2.4.1.64
   hydrogenphosphate + Trehalose <=> beta D-Glucose 1-phosphate + D-glucose  (cytosol)
   Genes: unknown gene and (WP_002364697.1 or WOW_RS07910)
   MetaNetX MNXR93767

7. Sucrose:sucrose 1F-beta-D-fructosyltransferase
   2 Sucrose <=> 1F-beta-D-Fructosylsucrose + D-glucose  (cytosol)
   Genes: WP_002356538.1 or WOW_RS14970

8. Maltodextrin glucosidase (dextrin), EC 3.2.1.20
   Dextrin + 5 Water => 6 D-glucose  (cytosol)
   Genes: WP_002365582.1
   MetaNetX MNXR94314

9. beta-fructofuranosidase, EC 3.2.1.26
   Water + Sucrose 6-phosphate => D-Fructose + D-Glucose 6-phosphate  (cytosol)
   MetaNetX MNXR82862

10. trehalose 6-phosphate:phosphate b-D-glucosyltransferase, EC 2.4.1.216
   hydrogenphosphate + alpha,alpha-Trehalose 6-phosphate <=> D-Glucose 1-phosphate + D-Glucose 6-phosphate  (cytosol)
   Genes: WOW_RS17465
   MetaNetX MNXR70913

11. 3 phospho D glyceroyl phosphate alpha D glucose 1 phosphate 6 phosphotransferase
   3-Phospho-D-glyceroyl phosphate + D-Glucose 1-phosphate => 3-Phospho-D-glycerate + Alpha-D-Glucose 1,6-bisphosphate  (cytosol)
   Genes: WOW_RS08650

12. Isomaltose 6-alpha-D-glucanohydrolase, EC 3.2.1.10
   Water + Isomaltose, Brachiose => 2 D-glucose  (cytosol)
   Genes: WP_002365582.1
   MetaNetX MNXR93734

13. maltose-6-phosphate hydrolase, EC 3.2.1.122
   Water + Maltose 6-phosphate => D-Glucose 6-phosphate + D-glucose  (cytosol)
   MetaNetX MNXR93691

14. Maltodextrin glucosidase (maltoheptaose), EC 3.2.1.1
   Water + maltoheptaose => D-glucose + Maltohexaose  (cytosol)
   Genes: WP_002365582.1
   MetaNetX MNXR94230

15. Maltodextrin glucosidase (maltohexaose), EC 3.2.1.1
   Water + Maltohexaose => D-glucose + maltopentaose  (cytosol)
   Genes: WP_002365582.1
   MetaNetX MNXR94229

16. Maltodextrin glucosidase (maltopentaose), EC 3.2.1.1
   Water + maltopentaose => D-glucose + Maltotetraose  (cytosol)
   Genes: WP_002365582.1
   MetaNetX MNXR93798

17. Maltodextrin glucosidase (maltotetraose), EC 3.2.1.1
   Water + Maltotetraose => D-glucose + maltotriose  (cytosol)
   Genes: WP_002365582.1
   MetaNetX MNXR94228

18. Maltodextrin Glucosidase (Maltotriose), EC 3.2.1.20
   Water + maltotriose => D-glucose + Maltose  (cytosol)
   Genes: WP_002365582.1
   MetaNetX MNXR101619

19. Alpha-Glucosidase, EC 3.2.1.20
   Water + Maltose => 2 D-glucose  (cytosol)
   Genes: WP_002365582.1 or (WOW_RS10265 or WP_002399002.1) or WOW_RS12215 or WP_002391272.1
   KEGG R00028; MetaNetX MNXR101350

20. maltose O-acetyltransferase, EC 2.3.1.79
   Acetyl-CoA + Maltose <=> Acetyl-maltose + Coenzyme A  (cytosol)
   Genes: WOW_RS16505 or WOW_RS16440 or WOW_RS08845 or WP_002363448.1 or WOW_RS04660
   MetaNetX MNXR3392

Genes: WOW_RS09655, WP_002391620.1, WOW_RS11180, WOW_RS09680, WOW_RS08525, WP_002365582.1, WOW_RS08650, WP_002385349.1, WOW_RS10265, WP_002399002.1, WOW_RS12215, WP_002391272.1, WOW_RS16505, WOW_RS16440, WOW_RS08845, WP_002363448.1, WOW_RS04660, WOW_RS07910, WP_002364697.1, WP_002356538.1, WOW_RS14970, WOW_RS17465